filtered-Reactions.tbl (DriesClose/Validation-PaRMMoSaHN): L-methionine biosynthesis I
Organism: an organism or community that the file does not name
19 reactions and 5 genes.

1. Succinyl-CoA:L-homoserine O-succinyltransferase, EC 2.3.1.46
   Succinyl-CoA + L-Homoserine -> CoA + O-Succinyl-L-homoserine  (cytosol)
   Genes: KDHFCO_11360

2. O-Succinyl-L-homoserine succinate-lyase (adding cysteine), EC 2.5.1.48
   H+ + Cystathionine + Succinate <-> L-Cysteine + O-Succinyl-L-homoserine  (cytosol)
   Genes: KDHFCO_00490 or KDHFCO_09215 or KDHFCO_11355

3. L-Cysteine hydrogen-sulfide-lyase (deaminating; pyruvate-forming), EC 4.4.1.1, 4.2.1.15
   H2O + L-Cysteine -> H+ + Pyruvate + NH3 + H2S  (cytosol)
   Genes: KDHFCO_00490 or KDHFCO_09215 or KDHFCO_11355

4. L-Cystine L-Cysteine-lyase (deaminating), EC 4.4.1.1, 4.2.1.15
   H2O + L-Cystine <-> Pyruvate + NH3 + Thiocysteine  (cytosol)
   Genes: KDHFCO_00490 or KDHFCO_09215 or KDHFCO_11355

5. O4-succinyl-L-homoserine:hydrogen sulfide S-(3-amino-3-carboxypropyl)transferase, EC 2.5.1.48
   H2S + O-Succinyl-L-homoserine <-> Homocysteine + Succinate  (cytosol)
   Genes: KDHFCO_00490 or KDHFCO_09215 or KDHFCO_11355

6. O4-succinyl-L-homoserine:L-selenocysteine Se-(3-amino-3-carboxypropyl)transferase, EC 2.5.1.48
   Selenocysteine + O-Succinylhomoserine <-> H+ + Succinate + Selenocystathionine  (cytosol)
   Genes: KDHFCO_00490 or KDHFCO_09215 or KDHFCO_11355

7. O-Succinyl-L-homoserine succinate-lyase (adding cysteine), EC 2.5.1.48
   L-Cysteine + O-Succinyl-L-homoserine <-> H+ + Succinate + (2R)-2-azaniumyl-4-{[(2R)-2-azaniumyl-2-carboxylatoethyl]sulfanyl}butanoate  (cytosol)
   Genes: KDHFCO_00490 or KDHFCO_09215 or KDHFCO_11355

8. L-cystathionine L-homocysteine-lyase (deaminating; pyruvate-forming), EC 4.4.1.13, 4.4.1.6, 4.4.1.8
   H2O + (2R)-2-azaniumyl-4-{[(2R)-2-azaniumyl-2-carboxylatoethyl]sulfanyl}butanoate -> Pyruvate + NH3 + Homocysteine  (cytosol)
   Genes: KDHFCO_00490 or KDHFCO_09215

9. 5-Methyltetrahydropteroyltri-L-glutamate:L-homocysteine S-methyltransferase, EC 2.1.1.14
   Homocysteine + 5-Methyltetrahydropteroyltri-L-glutamate -> L-Methionine + Tetrahydropteroyltri-L-glutamate  (cytosol)
   Genes: KDHFCO_06390

10. 5-methyltetrahydropteroyltri-L-glutamate:L-selenohomocysteine Se-methyltransferase, EC 2.1.1.14
   5-Methyltetrahydropteroyltri-L-glutamate + Selenohomocysteine <-> Tetrahydropteroyltri-L-glutamate + Selenomethionine  (cytosol)
   Genes: KDHFCO_06390

11. Selenocystathionine L-homocysteine-lyase (deaminating), EC 4.4.1.13, 4.4.1.6, 4.4.1.8
   H2O + Selenocystathionine -> Pyruvate + NH3 + Selenohomocysteine  (cytosol)
   Genes: KDHFCO_00490 or KDHFCO_09215

12. O-Acetylhomoserine succinate-lyase (adding cysteine), EC 2.5.1.48
   Selenocysteine + O-Acetylhomoserine <-> H+ + Acetate + Selenocystathionine  (cytosol)
   Genes: KDHFCO_00490 or KDHFCO_09215 or KDHFCO_11355

13. O-Acetyl-L-homoserine succinate-lyase (adding cysteine), EC 2.5.1.48
   O-Acetyl-L-homoserine + L-Cysteine <-> H+ + Acetate + Cystathionine  (cytosol)
   Genes: KDHFCO_00490 or KDHFCO_09215 or KDHFCO_11355

14. Cystathionine L-homocysteine-lyase (deaminating), EC 4.4.1.13, 4.4.1.6, 4.4.1.8
   H2O + Cystathionine -> Pyruvate + NH3 + Homocysteine  (cytosol)
   Genes: KDHFCO_00490 or KDHFCO_09215

15. O-phosphorylhomoserine:selenocysteine Se-(3-amino-3-carboxypropyl)transferase, EC 2.5.1.48
   Selenocysteine + O-Phosphorylhomoserine <-> Phosphate + H+ + Selenocystathionine  (cytosol)
   Genes: KDHFCO_00490 or KDHFCO_09215 or KDHFCO_11355

16. O-succinylhomoserine lyase (methanethiol), EC 2.5.1.48
   MTTL + O-Succinyl-L-homoserine -> H+ + L-Methionine + Succinate  (cytosol)
   Genes: KDHFCO_00490 or KDHFCO_09215 or KDHFCO_11355

17. S-Alkyl-L-cysteine alkylthiol-lyase (deaminating), EC 4.4.1.13, 4.4.1.6, 4.4.1.8
   H2O + H+ + S-Alkyl-L-cysteine -> Pyruvate + NH3 + Alkyl thiol  (cytosol)
   Genes: KDHFCO_00490 or KDHFCO_09215

18. RS-CH2-CH(NH3+)COO- thiol-lyase (deaminating), EC 4.4.1.13, 4.4.1.6, 4.4.1.8
   H2O + H+ + S-Aryl-L-cysteine -> Pyruvate + NH3 + RSH  (cytosol)
   Genes: KDHFCO_00490 or KDHFCO_09215

19. O-phosphorylhomoserine:selenocysteine Se-(3-amino-3-carboxypropyl)transferase, EC 2.5.1.48
   O-Phospho-L-homoserine + Selenocysteine -> Phosphate + Selenocystathionine  (cytosol)
   Genes: KDHFCO_00490 or KDHFCO_09215 or KDHFCO_11355